Listeria_monocytogenes_SLCC_2378 (opencobra/cobratoolbox): Glutamate metabolism
Organism: Listeria monocytogenes
7 reactions and 8 genes.

1. D-alanine transaminase, EC 2.6.1.21
   2-Oxoglutarate + D-alanine <-> D-Glutamate + pyruvate  (cytosol)
   Genes: 879088.6.peg.1640

2. glutamate racemase, EC 5.1.1.3
   D-Glutamate <-> L-glutamate(1-)  (cytosol)
   Genes: 879088.6.peg.1251

3. Glutamine Synthetase, EC 6.3.1.2
   ATP + L-glutamate(1-) + Ammonium -> ADP + L-glutamine + H+ + phosphate  (cytosol)
   Genes: 879088.6.peg.1319

4. L-Glutamate:NADP+ oxidoreductase (transaminating)
   2 L-glutamate(1-) + NADP+ <-> 2-Oxoglutarate + L-glutamine + H+ + NADPH  (cytosol)
   Genes: 879088.6.peg.1756 and 879088.6.peg.1757

5. glutamate dehydrogenase (NADP), EC 1.4.1.13, 1.4.1.3, 1.4.1.4
   L-glutamate(1-) + H2O + NADP+ <-> 2-Oxoglutarate + H+ + NADPH + Ammonium  (cytosol)
   Genes: 879088.6.peg.590

6. glutamate synthase (NADPH), EC 1.4.1.13
   2-Oxoglutarate + L-glutamine + H+ + NADPH -> 2 L-glutamate(1-) + NADP+  (cytosol)
   Genes: 879088.6.peg.1756 and 879088.6.peg.1757

7. Glutamate Decarboxylase, EC 4.1.1.15
   L-glutamate(1-) + H+ -> 4-Aminobutanoate + CO2  (cytosol)
   Genes: 879088.6.peg.2371 or 879088.6.peg.2441

Genes: 879088.6.peg.1640, 879088.6.peg.1319, 879088.6.peg.2371, 879088.6.peg.2441, 879088.6.peg.590, 879088.6.peg.1756, 879088.6.peg.1757, 879088.6.peg.1251